One subsystem of 1033741.6 (emmamglass/ProbioticsAndWomensHealth), a genome-scale metabolic model of Microvirga massiliensis: 24 reactions and 38 genes.
The model file names no subsystems; reactions are grouped by the subsystem or pathway that their identifiers have in BiGG, VMH, KEGG or MetaCyc, so a group may be only a fragment of its pathway.
The model names genes by KEGG entries, such as star:G3545_20115. These are probably homologs, not this organism's own genes.

1. 3-Hydroxyphenylacetate,NADH:oxygen oxidoreductase (3-hydroxylating), EC 1.14.13.3, 1.14.14.9
   3-Hydroxyphenylacetate + NADH + O2 + H+ => Homoprotocatechuate + H2O + NAD  (cytosol)
   Genes: star:G3545_20115

2. 4-hydroxyphenylacetate,NADH:oxygen oxidoreductase (3-hydroxylating), EC 1.14.13.3, 1.14.14.9
   4-Hydroxyphenylacetate + NADH + O2 + H+ => Homoprotocatechuate + H2O + NAD  (cytosol)
   Genes: star:G3545_20115

3. Adrenaline Oxidase, EC 1.4.3.4
   L-Adrenaline + H2O + O2 => H2O2 + Methanamine + 3,4-Dihydroxymandelaldehyde  (cytosol)
   Genes: bbev:BBEV_2760 or bid:Bind_1769 or bsb:Bresu_0419

4. 3,4-Dihydroxyphenylglycolaldehyde Reductase, EC 1.1.1.1
   3,4-Dihydroxymandelaldehyde + NADH + H+ <=> 3,4-Dihydroxyphenylethyleneglycol + NAD  (cytosol)
   Genes: mico:GDR74_00645 or avi:Avi_2036 or hma:pNG7103 or rpe:RPE_2019 or bac:BamMC406_6148 or miv:C4E04_19330 or scl:sce0475 or gtm:GT3921_15795 or bpe:BP0777 or hyt:HXX25_12685 or pact:CA264_20025 or bxe:Bxe_C1266 or esi:Exig_1536 or rle:pRL100135 or xom:XOO1325 or sli:Slin_4200 or bmd:BMD_3612

5. Normetanephrine Oxidase, EC 1.4.3.4
   L-Normetanephrine + H2O + O2 => 3-Methoxy-4-hydroxyphenylglycolaldehyde + NH3 + H2O2  (cytosol)
   Genes: bbev:BBEV_2760 or bid:Bind_1769 or bsb:Bresu_0419

6. Metanephrine Oxidase, EC 1.4.3.4
   L-Metanephrine + H2O + O2 => H2O2 + Methanamine + 3-Methoxy-4-hydroxyphenylglycolaldehyde  (cytosol)
   Genes: bbev:BBEV_2760 or bid:Bind_1769 or bsb:Bresu_0419

7. 3-Methoxytyramine:Oxygen Oxidoreductase (Deaminating) (Copper-Containing), EC 1.4.3.4
   3-Methoxytyramine + H2O + O2 => 3-Methoxy-4-hydroxyphenylacetaldehyde + NH3 + H2O2  (cytosol)
   Genes: bbev:BBEV_2760 or bid:Bind_1769 or bsb:Bresu_0419

8. Noradrenaline Oxidase, EC 1.4.3.4
   Arterenol + H2O + O2 => NH3 + H2O2 + 3,4-Dihydroxymandelaldehyde  (cytosol)
   Genes: bbev:BBEV_2760 or bid:Bind_1769 or bsb:Bresu_0419

9. 5-Oxopent-3-ene-1,2,5-tricarboxylate carboxy-lyase, EC 4.1.1.68
   5-Carboxy-2-oxohept-3-enedioate + H+ => 2-Hydroxyhepta-2,4-dienedioate + CO2  (cytosol)
   Genes: strt:A8713_00810 or mwa:E4K62_04365

10. rxn02885, EC 5.3.2.M1, 5.3.3.-
   2-Oxohept-3-enedioate <=> 2-Hydroxyhepta-2,4-dienedioate  (cytosol)
   Genes: strt:A8713_00810 or mwa:E4K62_04365

11. 3,4-Dihydroxy-L-Phenylalanine Carboxy-Lyase, EC 4.1.1.25, 4.1.1.28
   L-Dopa + H+ => Dopamine + CO2  (cytosol)
   Genes: mtea:DK419_02940

12. 4-(2-Aminoethyl)-1,2-benzenediol:oxygen, EC 1.4.3.21, 1.4.3.4, 1.4.3.6
   Dopamine + H2O + O2 => Protocatechuatealdehyde + NH3 + H2O2  (cytosol)
   Genes: bbev:BBEV_2760 or bid:Bind_1769 or bsb:Bresu_0419

13. Homogentisate 1,2-dioxygenase, EC 1.13.11.5
   O2 + Homogentisate => 4-Maleylacetoacetate + H+  (cytosol)
   Genes: miv:C4E04_12775

14. 4-Fumarylacetoacetate fumarylhydrola, EC 3.7.1.2
   Fumarylacetoacetate + H2O => H+ + Fumarate + Acetoacetate  (cytosol)
   Genes: mico:GDR74_08040

15. 3-Maleylpyruvate cis-trans-isomerase, EC 5.2.1.2, 5.2.1.4
   Maleylpyruvate <=> 3-Fumarylpyruvate  (cytosol)
   Genes: brc:BCCGELA001_03345

16. 3-Fumarylpyruvate Fumarylhydrolase, EC 3.7.1.-, 3.7.1.20, 3.7.1.5
   3-Fumarylpyruvate + H2O => Pyruvate + H+ + Fumarate  (cytosol)
   Genes: apak:AP3564_08325 or rht:NT26_0697 or anm:GFC28_3625 or bgd:bgla_2g09180 or para:BTO02_31290 or pcaf:DSC91_007206

17. rxn01203, EC 4.1.2.-
   Pyruvate + 4-Oxobutanoate <=> 2,4-Dihydroxyhept-2-enedioate  (cytosol)
   Genes: mico:GDR74_03495 or bov:BOV_0835 or malg:MALG_04491

18. Iodide:hydrogen-peroxide oxidoreductase, EC 1.11.1.8
   2 L-Diiodotyrosine + H2O2 => T4 + 2 H2O + Dehydroalanine  (cytosol)
   Genes: pfla:Pflav_004530

19. Iodide:hydrogen-peroxide oxidoreductase, EC 1.11.1.8
   H+ + L-Diiodotyrosine + HI <=> I2 + 3-Iodo-L-tyrosine  (cytosol)
   Genes: pfla:Pflav_004530

20. Iodide:hydrogen-peroxide oxidoreductase, EC 1.11.1.8
   HI + 3-Iodo-L-tyrosine + H+ <=> I2 + L-Tyrosine  (cytosol)
   Genes: pfla:Pflav_004530

21. L Tyrosine Carboxy Lyase Tyramine Forming, EC 4.1.1.25, 4.1.1.28
   H+ + L-Tyrosine => CO2 + Tyramine  (cytosol)
   Genes: mtea:DK419_02940

22. Tyramine:oxygen oxidoreductase(deaminating)(flavin-containing), EC 1.4.3.21, 1.4.3.4, 1.4.3.6
   Tyramine + H2O + O2 => 4-Hydroxyphenylacetaldehyde + NH3 + H2O2  (cytosol)
   Genes: bbev:BBEV_2760 or bid:Bind_1769 or bsb:Bresu_0419

23. Iodide:hydrogen-peroxide oxidoreductase, EC 1.11.1.8
   3-Iodo-L-tyrosine + H2O2 + L-Diiodotyrosine => T3 + 2 H2O + Dehydroalanine  (cytosol)
   Genes: pfla:Pflav_004530

24. 3,4-Dihydroxy-L-Phenylalanine:Oxygen 4,5-Oxidoreductase (Recyclizing), EC 1.13.11.-, 1.13.11.29
   O2 + L-Dopa => 4-(L-Alanin-3-yl)-2-hydroxy-cis,cis-muconate 6-semialdehyde + H+  (cytosol)
   Genes: mtv:RVBD_0781

Genes: apak:AP3564_08325, rht:NT26_0697, anm:GFC28_3625, bgd:bgla_2g09180, para:BTO02_31290, pcaf:DSC91_007206, mico:GDR74_00645, avi:Avi_2036, hma:pNG7103, rpe:RPE_2019, bac:BamMC406_6148, miv:C4E04_19330, scl:sce0475, gtm:GT3921_15795, bpe:BP0777, hyt:HXX25_12685, pact:CA264_20025, bxe:Bxe_C1266, esi:Exig_1536, rle:pRL100135, xom:XOO1325, sli:Slin_4200, bmd:BMD_3612, star:G3545_20115, bbev:BBEV_2760, bid:Bind_1769, bsb:Bresu_0419, strt:A8713_00810, mwa:E4K62_04365, mtea:DK419_02940, mico:GDR74_03495, bov:BOV_0835, malg:MALG_04491, miv:C4E04_12775, mico:GDR74_08040, brc:BCCGELA001_03345, pfla:Pflav_004530, mtv:RVBD_0781

Subsystem: Tyrosine metabolism